One subsystem of Lactobacillus_SEED_model (itsamit/BovineGut), a genome-scale metabolic model of an organism or community that the file does not name: 9 reactions and 7 genes.
The model file names no subsystems; reactions are grouped by the subsystem or pathway that their identifiers have in BiGG, VMH, KEGG or MetaCyc, so a group may be only a fragment of its pathway.

1. ATP alpha D glucose 1 phosphate adenylyltransferase, EC 2.7.7.27
   ATP + Glucose-1-phosphate <=> PPi + ADPglucose  (cytosol_0)
   Genes: (fig|6666666.1104740.peg.981) and (fig|6666666.1104740.peg.982)

2. alpha,alpha-Trehalose:orthophosphate beta-D-glucosyltransferase, EC 2.4.1.64
   Phosphate + TRHL <=> D-Glucose + beta-D-Glucose 1-phosphate  (cytosol_0)
   Genes: unknown gene and (fig|6666666.1104740.peg.332)

3. Maltose phosphate 1 beta D glucosyltransferase, EC 2.4.1.8
   Phosphate + Maltose <=> D-Glucose + beta-D-Glucose 1-phosphate  (cytosol_0)
   Genes: unknown gene and (fig|6666666.1104740.peg.332)

4. Maltodextrin glucosidase (maltotriose), EC 2.4.1.8, 3.2.1.20
   H2O + Amylotriose <=> D-Glucose + Maltose  (cytosol_0)
   Genes: fig|6666666.1104740.peg.168

5. maltose glucohydrolase, EC 3.2.1.20
   H2O + Maltose => 2 D-Glucose  (cytosol_0)
   Genes: fig|6666666.1104740.peg.168

6. beta-D-Glucose 1-phosphate 1,6-phosphomutase, EC 5.4.2.6
   beta-D-Glucose 1-phosphate <=> beta-D-Glucose 6-phosphate  (cytosol_0)
   Genes: fig|6666666.1104740.peg.331 or fig|6666666.1104740.peg.331

7. cellobiose glucohydrolase, EC 3.2.1.21
   H2O + CELB => 2 beta-D-Glucose  (cytosol_0)
   Genes: fig|6666666.1104740.peg.377

8. 3 phospho D glyceroyl phosphate alpha D glucose 1 phosphate 6 phosphotransferase, EC 2.7.1.106
   H+ + Glucose-1-phosphate + 1,3-Bisphospho-D-glycerate <=> 3-Phosphoglycerate + alpha-D-glucose-1,6-biphosphate  (cytosol_0)
   Genes: fig|6666666.1104740.peg.810

9. cellobiose glucohydrolase, EC 3.2.1.21, 3.2.1.74
   H2O + CELB => 2 D-Glucose  (cytosol_0)
   Genes: fig|6666666.1104740.peg.377

Genes: fig|6666666.1104740.peg.168, fig|6666666.1104740.peg.981, fig|6666666.1104740.peg.982, fig|6666666.1104740.peg.332, fig|6666666.1104740.peg.377, fig|6666666.1104740.peg.810, fig|6666666.1104740.peg.331

Subsystem: Starch and sucrose metabolism